iCW773_psilocybin (27410/group-assignment-2021-Group-13-Psilocybin-production-in-Corynebacterium-glutamicum): Cysteine Metabolism
Organism: Corynebacterium glutamicum ATCC 13032
9 reactions and 11 genes.
The model file names no subsystems; reactions are grouped by the subsystem or pathway that their identifiers have in BiGG, VMH, KEGG or MetaCyc, so a group may be only a fragment of its pathway.

1. alanyl aminopeptidase (cys-gly) (AMPTASECG), EC 3.4.11.1, 3.4.11.2, 3.4.11.23
   Cys-Gly + H2O => L_Cysteine + Glycine  (cytosol)
   Genes: cg2662 or cg2419 Closed in the default model.

2. 3_Mercaptopyruvate sulfurtransferase (MCPST), EC 2.8.1.2
   Hydrogen cyanide + Mercaptopyruvate => H+ + Pyruvate + Thiocyanate  (cytosol)
   Genes: cg0803 or cg1613 or cg3074 Closed in the default model.

3. Sulfate adenyltransferase (SADT2), EC 2.7.7.4
   ATP + GTP + H2O + Sulfate => Adenosine 5'-phosphosulfate + GDP + Phosphate + Diphosphate  (cytosol)
   Genes: cg3114 and cg3115

4. adenylyL_sulfate kinase (ADSK), EC 2.7.1.25
   Adenosine 5'-phosphosulfate + ATP => ADP + H+ + 3'-Phosphoadenylyl sulfate  (cytosol)

5. phosphoadenylyL_sulfate reductase (thioredoxin) (PAPSR), EC 1.8.4.8
   3'-Phosphoadenylyl sulfate + Reduced thioredoxin => 2 H+ + Adenosine 3',5'_Bisphosphate + Sulfite + Oxidized thioredoxin  (cytosol)
   Genes: cg3116

6. 3',5'_Bisphosphate nucleotidase (BPNT), EC 3.1.3.7, 3.1.3.97
   H2O + Adenosine 3',5'_Bisphosphate => AMP + Phosphate  (cytosol)
   Genes: cg0967

7. phosphoadenylyL_sulfate reductase (glutaredoxin) (PAPSR2), EC 1.8.4.8
   glutaredoxin (reduced) + 3'-Phosphoadenylyl sulfate => glutaredoxin (oxidized) + 2 H+ + Adenosine 3',5'_Bisphosphate + Sulfite  (cytosol)
   Genes: cg3116 Closed in the default model.

8. serine O-acetyltransferase (SERAT), EC 2.3.1.30
   AcetyL_CoA + L_Serine => O-AcetyL L serine + Coenzyme A  (cytosol)
   Genes: cg2834

9. cysteine synthase (CYSS), EC 2.5.1.47, 2.5.1.65
   O-AcetyL L serine + Hydrogen sulfide => Acetate + L_Cysteine + H+  (cytosol)
   Genes: cg2833